Gut microbiome atlas model msp_0481: Methane metabolism
Organism: Ruminococcus sp. CAG:579 (metagenomic species pangenome msp_0481)
6 reactions.
The model file names no subsystems; reactions are grouped by the subsystem or pathway that their identifiers have in BiGG, VMH, KEGG or MetaCyc, so a group may be only a fragment of its pathway.

- H2O + S-Formylglutathione → GSH + Formate + H+ in the cytosol. S-Formylglutathione hydrolase (EC 3.1.2.12), no gene assigned.
- H2O + Formylmethanofuran ⇌ Formate + Methanofuran in the cytosol. rxn07849 (EC 1.2.99.5), no gene assigned.
- ATP + D-fructose-6-phosphate → ADP + D-fructose-1,6-bisphosphate in the cytosol. ATP:D-fructose-6-phosphate 1-phosphotransferase (EC 2.7.1.11), no gene assigned.
- D-fructose-1,6-bisphosphate ⇌ Glycerone-phosphate + Glyceraldehyde3-phosphate in the cytosol. D-Fructose-1,6-bisphosphate D-glyceraldehyde-3-phosphate-lyase (EC 4.1.2.13), no gene assigned.
- Coenzyme F420 + H2 → Reduced coenzyme F420 in the cytosol. Hydrogen:(acceptor) oxidoreductase (EC 1.12.98.1), no gene assigned.
- H2O + CO + Oxidizedferredoxin ⇌ CO2 + 3 H+ + Reducedferredoxin in the cytosol. carbon-monoxide,water:ferredoxin oxidoreductase (EC 1.2.7.4), no gene assigned.